2-isopropylphenol degradation in an organism or community that the file does not name
Subsystem of metaCycRxns (SysBioChalmers/RAVEN), a genome-scale metabolic model of an organism or community that the file does not name. It holds 3 reactions.

reaction | equation | compartment | EC | gene rule | PMID
2-isopropylphenol-3-monooxygenase | 1-Hydroxy-2-isopropylbenzene + NADH + O2 + H+ => 3-Isopropylcatechol + NAD + H2O | several | - | - | 7811094
3-isopropylcatechol-1,2-dioxygenase | 3-Isopropylcatechol + O2 => 2-Hydroxy-6-oxo-7-methylocta-2,4-dienoate + H+ | several | - | - | 7811094
RXN-668 | 2-Hydroxy-6-oxo-7-methylocta-2,4-dienoate + H2O => (2Z)-2-hydroxypenta-2,4-dienoate + Isobutyrate + H+ | several | - | - | -